Cell wall biosynthesis in Streptococcus pyogenes str Manfredo
Subsystem of AGORA2 Streptococcus pyogenes str Manfredo, a genome-scale metabolic model of Streptococcus pyogenes str Manfredo, version 2.01. It holds 57 reactions and 21 genes.

reaction | equation | compartment | EC | gene rule | PMID
CDPGLYCGPT: CDP-glycerol polyglycerophosphate glycerophosphotransferase | N-Acetyl-beta-D-mannosaminyl-1,4-N-acetyl-D- glucosaminyldiphosphoundecaprenol + 45 CDPglycerol <=> 45 CMP + 45 H+ + Prenol-45n teichoic acid | cytosol | - | - | -
ALAPGPL: D-alanine-polyphosphoribitol ligase | 45 D-alanine + 45 ATP + Prenol-45n teichoic acid => 45 AMP + 45 H2O + 45 Diphosphate + Prenol-45n teichoic acid-alanine substituted | cytosol | - | SPYM_RS04105 and SPYM_RS04115 and SPYM_RS04120 and SPYM_RS04110 | -
TECAAE: Teichoic acid D-alanine substituted export | Peptidoglycan polymer (n-1 subunits) + Prenol-45n teichoic acid-alanine substituted <=> glycerol teichoic acid (n=45), linked, D-ala substituted + Undecaprenyl phosphate | cytosol | - | - | -
ACGAMT: UDP-N-acetylglucosamine:undecaprenylphosphate N-acetylglucosamine -1-phosphate transferase | UDP-N-acetyl-alpha-D-glucosamine(2-) + Undecaprenyl phosphate => UMP + Undecaprenyl diphospho N-acetyl-glucosamine | cytosol | 2.7.8.33 | SPYM_RS01285 | -
TECA4S: Minor teichoic acid synthesis (n=30) | H2O + 30 UDP-N-acetyl-D-galactosamine(2-) + 30 UDPglucose <=> minor teichoic acid (acetylgalactosamine glucose phosphate, n=30) + 30 UDP + 30 UMP | cytosol | - | - | -
PAPPT2: phospho-N-acetylmuramoyl-pentapeptide-transferase (gamma-glutamate) | UDP-N-acetylmuramoyl-L-alanyl-gamma-D-glutamyl-L-lysyl-D-alanyl-D-alanine + Undecaprenyl phosphate => Undecaprenyl-diphospho-N-acetylmuramoyl-L-alanyl-gamma-D-glutamyl-L-lysyl-D-alanyl-D-alanine + UMP | cytosol | 2.7.8.13 | SPYM_RS02345 | -
UAGPT2: UDP-N-acetylglucosamine-N-acetylmuramyl-(pentapeptide)pyrophosphoryl-undecaprenol N-acetylglucosamine transferase | Undecaprenyl-diphospho-N-acetylmuramoyl-L-alanyl-gamma-D-glutamyl-L-lysyl-D-alanyl-D-alanine + UDP-N-acetyl-alpha-D-glucosamine(2-) => H+ + Undecaprenyl-diphospho-N-acetylmuramoyl-(N-acetylglucosamine)-L-alanyl-gamma-D-glutamyl-L-lysyl-D-alanyl-D-alanine + UDP | cytosol | 2.4.1.227 | SPYM_RS03200 | -
GLNSP2: glutamine synthetase (uaaGgla) | ATP + Ammonium + Undecaprenyl-diphospho-N-acetylmuramoyl-(N-acetylglucosamine)-L-alanyl-gamma-D-glutamyl-L-lysyl-D-alanyl-D-alanine => ADP + H+ + phosphate + Undecaprenyl-diphospho-N-acetylmuramoyl-(N-acetylglucosamine)-L-alanyl-D-isoglutaminyl-L-lysyl-D-alanyl-D-alanine | cytosol | 6.3.1.2 | SPYM_RS01500 | -
PAPPT3: phospho-N-acetylmuramoyl-pentapeptide-transferase (meso-2,6-diaminopimelate) | Undecaprenyl phosphate + UDP-N-acetylmuramoyl-L-alanyl-D-glutamyl-meso-2,6-diaminopimeloyl-D-alanyl-D-alanine => Undecaprenyl-diphospho-N-acetylmuramoyl-L-alanyl-D-glutamyl-meso-2,6-diaminopimeloyl-D-alanyl-D-alanine + UMP | cytosol | 2.7.8.13 | SPYM_RS02345 | -
UAGPT3: UDP-N-acetylglucosamine-N-acetylmuramyl-(pentapeptide)pyrophosphoryl-undecaprenol N-acetylglucosamine transferase | UDP-N-acetyl-alpha-D-glucosamine(2-) + Undecaprenyl-diphospho-N-acetylmuramoyl-L-alanyl-D-glutamyl-meso-2,6-diaminopimeloyl-D-alanyl-D-alanine => H+ + Undecaprenyl-diphospho-N-acetylmuramoyl-(N-acetylglucosamine)-L-ala-D-glu-meso-2,6-diaminopimeloyl-D-ala-D-ala + UDP | cytosol | 2.4.1.227 | SPYM_RS03200 | -
GLNSP3: glutamine synthetase (uaagmda) | ATP + Ammonium + Undecaprenyl-diphospho-N-acetylmuramoyl-(N-acetylglucosamine)-L-ala-D-glu-meso-2,6-diaminopimeloyl-D-ala-D-ala => ADP + H+ + phosphate + Undecaprenyl-diphospho-N-acetylmuramoyl-(N-acetylglucosamine)-L-alanyl-D-glutaminyl-meso-2,6-diaminopimeloyl-D-alanyl-D-alanine | cytosol | 6.3.1.2 | SPYM_RS01500 | -
PEPGLY: Peptidoglycan subunit synthesis | Peptidoglycan polymer (n-1 subunits) + H+ + Undecaprenyl-diphospho-N-acetylmuramoyl-(N-acetylglucosamine)-L-ala-D-glu-meso-2,6-diaminopimeloyl-D-ala-D-ala => Peptidoglycan polymer (n subunits) + CO2 + Undecaprenyl diphosphate | cytosol | - | SPYM_RS08605 or SPYM_RS02395 or SPYM_RS00625 | -
UDCPDP: undecaprenyl-diphosphatase | H2O + Undecaprenyl diphosphate => H+ + phosphate + Undecaprenyl phosphate | cytosol | 3.6.1.27 | SPYM_RS01275 | -
TECAGE: Teichoic acid glucose substituted export | Peptidoglycan polymer (n-1 subunits) + Prenol-45n teichoic acid-glucose substituted <=> glycerol teichoic acid (n=45), linked, glucose substituted + Undecaprenyl phosphate | cytosol | - | - | -
TECAUE: Teichoic acid unsubstituted export | Peptidoglycan polymer (n-1 subunits) + Prenol-45n teichoic acid <=> glycerol teichoic acid (n=45), linked, unsubstituted + Undecaprenyl phosphate | cytosol | - | - | -
PGPGT: Polyglycerol-phosphate alpha-glucosyltransferase | Prenol-45n teichoic acid + 45 UDPglucose <=> 45 H+ + Prenol-45n teichoic acid-glucose substituted + 45 UDP | cytosol | - | - | -
G1PACT: glucosamine-1-phosphate N-acetyltransferase | Acetyl-CoA + D-Glucosamine 1-phosphate => N-Acetyl-D-glucosamine 1-phosphate + CoA + H+ | cytosol | 2.3.1.157 | SPYM_RS07545 and SPYM_RS07545 | -
GLNSP1: glutamine synthetase (uaaAgld) | ATP + Ammonium + Undecaprenyl-diphospho-N-acetylmuramoyl-(N-acetylglucosamine)-L-alanyl-D-glutamyl-L-lysyl-D-alanyl-D-alanine => ADP + H+ + phosphate + Undecaprenyl-diphospho-N-acetylmuramoyl-(N-acetylglucosamine)-L-alanyl-D-glutaminyl-L-lysyl-D-alanyl-D-alanine | cytosol | 6.3.1.2 | SPYM_RS01500 | -
HDG3PACT: Hexadecanoyl(palmitoyl)-glycerol-3-phosphate O-acyltransferase | Glycerol 3-phosphate + fa6coa,Iso-C16:0 CoA Isohexadecanoyl-CoA <=> 1-hexadecanoyl-sn-glycerol 3-phosphate + CoA | cytosol | - | SPYM_RS05595 and SPYM_RS00250 | -
IHDUDPMG: isoheptadecanoyl-UDP-glucosyltransferase (monoglucosyl) | 1,2-Diisoheptadecanoyl-sn-glycerol + UDPglucose <=> H+ + Monoglucosyl-1,2 diisoheptadecanoylglycerol + UDP | cytosol | - | - | -
IHDUDPG: isoheptadecanoyl-UDP-glucosyltransferase (diglucosyl) | Monoglucosyl-1,2 diisoheptadecanoylglycerol + UDPglucose <=> Diglucosyl-1,2 diisoheptadecanoylglycerol + H+ + UDP | cytosol | - | - | -
TECA1SI17: isoheptadecanoyl-lipoteichoic acid synthesis (n=24), linked, unsubstituted | 24 CDPglycerol + Diglucosyl-1,2 diisoheptadecanoylglycerol <=> 24 CMP + 24 H+ + Isoheptadecanoyllipoteichoic acid (n=24), linked, unsubstituted | cytosol | 2.7.8.12 | - | -
TECA2SI17: Isoheptadecanoyl-lipoteichoic acid synthesis n=24 linked glucose substituted | Isoheptadecanoyllipoteichoic acid (n=24), linked, unsubstituted + 24 UDPglucose <=> 24 H+ + Isoheptadecanoyllipoteichoic acid (n=24), linked, glucose substituted + 24 UDP | cytosol | - | - | -
TECA3SI17: Isoheptadecanoyl-lipoteichoic acid synthesis n=24 unlinked D-alanine substituted | 24 D-alanine + 24 ATP + Isoheptadecanoyllipoteichoic acid (n=24), linked, unsubstituted => 24 AMP + 24 H2O + Isoheptadecanoyllipoteichoic acid (n=24), linked, D-alanine substituted + 24 Diphosphate | cytosol | - | SPYM_RS04120 | -
TECA5SI17: isoheptadecanoyl-lipoteichoic acid synthesis (n=24), linked, N-acetylglucosamine substituted | Isoheptadecanoyllipoteichoic acid (n=24), linked, unsubstituted + 24 UDP-N-acetyl-alpha-D-glucosamine(2-) <=> 24 H+ + Isoheptadecanoyllipoteichoic acid (n=24), linked, N-acetyl-D-glucosamine + 24 UDP | cytosol | 2.7.8.- | SPYM_RS01285 | -
PGAMT: phosphoglucosamine mutase | D-Glucosamine 1-phosphate <=> D-Glucosamine 6-phosphate | cytosol | 5.4.2.10 | SPYM_RS05105 | -
SGAT: Stearoyl-glycerol-3-phosphate O-acyltransferase | Glycerol 3-phosphate + Stearoyl-CoA (n-C18:0CoA) => 1-octadecanoyl-sn-glycerol 3-phosphate + CoA | cytosol | - | SPYM_RS00250 and SPYM_RS05595 | -
SUDPMGT: Stearoyl-UDP-glucosyltransferase monoglucosyl | 1,2-Diacyl-sn-glycerol (dioctadecanoyl, n-C18:0) + UDPglucose => H+ + Monoglucosyl-1,2 distearoylglycerol + UDP | cytosol | - | - | -
SUDPDGT: Stearoyl-UDP-glucosyltransferase diglucosyl | Monoglucosyl-1,2 distearoylglycerol + UDPglucose => Diglucosyl-1,2 distearoylglycerol + H+ + UDP | cytosol | - | - | -
TECA1S180: stearoyl-lipoteichoic acid synthesis (n=24), linked, unsubstituted | 24 CDPglycerol + Diglucosyl-1,2 distearoylglycerol <=> 24 CMP + 24 H+ + Stearoyllipoteichoic acid (n=24), linked, unsubstituted | cytosol | 2.7.8.12 | - | -
TECA2S180: Stearoyl-lipoteichoic acsd synthesis n=24 linked glucose substituted | Stearoyllipoteichoic acid (n=24), linked, unsubstituted + 24 UDPglucose <=> 24 H+ + Stearoyllipoteichoic acid (n=24), linked, glucose substituted + 24 UDP | cytosol | - | - | -
TECA3S180: Stearoyl-lipoteichoic acid synthesis n=24 unlinked D-alanine substituted | 24 D-alanine + 24 ATP + Stearoyllipoteichoic acid (n=24), linked, unsubstituted => 24 AMP + 24 H2O + 24 Diphosphate + Stearoyllipoteichoic acid (n=24), linked, D-alanine substituted | cytosol | - | SPYM_RS04120 | -
TECA5S180: stearoyl-lipoteichoic acid synthesis (n=24), linked, N-acetylglucosamine substituted | Stearoyllipoteichoic acid (n=24), linked, unsubstituted + 24 UDP-N-acetyl-alpha-D-glucosamine(2-) <=> 24 H+ + Stearoyllipoteichoic acid (n=24), linked, N-acetyl-D-glucosamine + 24 UDP | cytosol | 2.7.8.- | SPYM_RS01285 | -
TDG3PACT: Tetradecanoyl-CoA(myristoyl)-glycerol-3-phosphate O-acyltransferase | Glycerol 3-phosphate + Tetradecanoyl-CoA (n-C14:0CoA) <=> 1-tetradecanoyl-sn-glycerol 3-phosphate + CoA | cytosol | - | SPYM_RS05595 and SPYM_RS00250 | -
TDPDRE: DTDP-4-Dehydrorhamnose 3, 5-Epimerase | dTDP-4-dehydro-6-deoxy-alpha-D-glucose(2-) => dTDP-4-dehydro-6-deoxy-L-mannose(2-) | cytosol | 5.1.3.13 | SPYM_RS05460 | -
TECA1SAI17: anteisoheptadecanoyl-lipoteichoic acid synthesis (n=24), linked, unsubstituted | 24 CDPglycerol + Diglucosyl-1,2 dianteisoheptadecanoylglycerol <=> Anteisoheptadecanoyllipoteichoic acid (n=24), linked, unsubstituted + 24 CMP + 24 H+ | cytosol | 2.7.8.12 | - | -
TECA2SAI17: Anteisoheptadecanoyl-lipoteichoic acid synthesis n=24 linked glucose substituted | Anteisoheptadecanoyllipoteichoic acid (n=24), linked, unsubstituted + 24 UDPglucose <=> Anteisoheptadecanoyllipoteichoic acid (n=24), linked, glucose substituted + 24 H+ + 24 UDP | cytosol | - | - | -
TECA3SAI17: Anteisoheptadecanoyl-lipoteichoic acid synthesis n=24 unlinked D-alanine substituted | Anteisoheptadecanoyllipoteichoic acid (n=24), linked, unsubstituted + 24 D-alanine + 24 ATP => Anteisoheptadecanoyllipoteichoic acid (n=24), linked, D-alanine substituted + 24 AMP + 24 H2O + 24 Diphosphate | cytosol | - | SPYM_RS04120 | -
TECA5SAI17: anteisoheptadecanoyl-lipoteichoic acid synthesis (n=24), linked, N-acetylglucosamine substituted | Anteisoheptadecanoyllipoteichoic acid (n=24), linked, unsubstituted + 24 UDP-N-acetyl-alpha-D-glucosamine(2-) <=> Anteisoheptadecanoyllipoteichoic acid (n=24), linked, N-acetyl-D-glucosamine + 24 H+ + 24 UDP | cytosol | 2.7.8.- | SPYM_RS01285 | -
TECA3S140: Myristoyl-lipoteichoic acid synthesis n=24 unlinked D-alanine substituted | 24 D-alanine + 24 ATP + Myristoyllipoteichoic acid (n=24), linked, unsubstituted => 24 AMP + 24 H2O + Myristoyllipoteichoic acid (n=24), linked, D-alanine substituted + 24 Diphosphate | cytosol | - | SPYM_RS04120 | -
TECA3S160: Palmitoyl-lipoteichoic acid synthesis n=24 unlinked D-alanine substituted | 24 D-alanine + 24 ATP + Palmitoyllipoteichoic acid (n=24), linked, unsubstituted => 24 AMP + 24 H2O + Palmitoyllipoteichoic acid (n=24), linked, D-alanine substituted + 24 Diphosphate | cytosol | - | SPYM_RS04120 | -
TECA3SAI15: Anteisopentadecanoyl-lipoteichoic acid synthesis n=24 unlinked D-alanine substituted | Anteisopentadecanoyllipoteichoic acid (n=24), linked, unsubstituted + 24 D-alanine + 24 ATP => Anteisopentadecanoyllipoteichoic acid (n=24), linked, D-alanine substituted + 24 AMP + 24 H2O + 24 Diphosphate | cytosol | - | SPYM_RS04120 | -
TECA3SI14: Isotetradecanoyl-lipoteichoic acid synthesis n=24 unlinked D-alanine substituted | 24 D-alanine + 24 ATP + Isotetradecanoyllipoteichoic acid (n=24), linked, unsubstituted => 24 AMP + 24 H2O + Isotetradecanoyllipoteichoic acid (n=24), linked, D-alanine substituted + 24 Diphosphate | cytosol | - | SPYM_RS04120 | -
TECA3SI15: Isopentadecanoyl-lipoteichoic acid synthesis n=24 unlinked D-alanine substituted | 24 D-alanine + 24 ATP + Isopentadecanoyllipoteichoic acid (n=24), linked, unsubstituted => 24 AMP + 24 H2O + Isopentadecanoyllipoteichoic acid (n=24), linked, D-alanine substituted + 24 Diphosphate | cytosol | - | SPYM_RS04120 | -
TECA3SI16: Isohexadecanoyl-lipoteichoic acid synthesis n=24 unlinked D-alanine substituted | 24 D-alanine + 24 ATP + Isohexadecanoyllipoteichoic acid (n=24), linked, unsubstituted => 24 AMP + 24 H2O + Isohexadecanoyllipoteichoic acid (n=24), linked, D-alanine substituted + 24 Diphosphate | cytosol | - | SPYM_RS04120 | -
TECA5S140: myristoyl-lipoteichoic acid synthesis (n=24), linked, N-acetylglucosamine substituted | Myristoyllipoteichoic acid (n=24), linked, unsubstituted + 24 UDP-N-acetyl-alpha-D-glucosamine(2-) <=> 24 H+ + Myristoyllipoteichoic acid (n=24), linked, N-acetyl-D-glucosamine + 24 UDP | cytosol | 2.7.8.- | SPYM_RS01285 | -
TECA5S160: palmitoyl-lipoteichoic acid synthesis (n=24), linked, N-acetylglucosamine substituted | Palmitoyllipoteichoic acid (n=24), linked, unsubstituted + 24 UDP-N-acetyl-alpha-D-glucosamine(2-) <=> 24 H+ + Palmitoyllipoteichoic acid (n=24), linked, N-acetyl-D-glucosamine + 24 UDP | cytosol | 2.7.8.- | SPYM_RS01285 | -
TECA5SAI15: anteisopentadecanoyl-lipoteichoic acid synthesis (n=24), linked, N-acetylglucosamine substituted | Anteisopentadecanoyllipoteichoic acid (n=24), linked, unsubstituted + 24 UDP-N-acetyl-alpha-D-glucosamine(2-) <=> Anteisopentadecanoyllipoteichoic acid (n=24), linked, N-acetyl-D-glucosamine + 24 H+ + 24 UDP | cytosol | 2.7.8.- | SPYM_RS01285 | -
TECA5SI14: isotetradecanoyl-lipoteichoic acid synthesis (n=24), linked, N-acetylglucosamine substituted | Isotetradecanoyllipoteichoic acid (n=24), linked, unsubstituted + 24 UDP-N-acetyl-alpha-D-glucosamine(2-) <=> 24 H+ + Isotetradecanoyllipoteichoic acid (n=24), linked, N-acetyl-D-glucosamine + 24 UDP | cytosol | 2.7.8.- | SPYM_RS01285 | -
TECA5SI15: isopentadecanoyl-lipoteichoic acid synthesis (n=24), linked, N-acetylglucosamine substituted | Isopentadecanoyllipoteichoic acid (n=24), linked, unsubstituted + 24 UDP-N-acetyl-alpha-D-glucosamine(2-) <=> 24 H+ + Isopentadecanoyllipoteichoic acid (n=24), linked, N-acetyl-D-glucosamine + 24 UDP | cytosol | 2.7.8.- | SPYM_RS01285 | -
TECA5SI16: isohexadecanoyl-lipoteichoic acid synthesis (n=24), linked, N-acetylglucosamine substituted | Isohexadecanoyllipoteichoic acid (n=24), linked, unsubstituted + 24 UDP-N-acetyl-alpha-D-glucosamine(2-) <=> 24 H+ + Isohexadecanoyllipoteichoic acid (n=24), linked, N-acetyl-D-glucosamine + 24 UDP | cytosol | 2.7.8.- | SPYM_RS01285 | -
UAPGR: UDP-N-acetylenolpyruvoylglucosamine reductase | H+ + NADPH + UDP-N-acetyl-3-O-(1-carboxyvinyl)-D-glucosamine => NADP+ + UDP-N-acetylmuramate | cytosol | 1.1.1.158 | SPYM_RS04945 | -
UAMAS: UDP-N-acetylmuramoyl-L-alanine synthetase | L-alanine + ATP + UDP-N-acetylmuramate => ADP + H+ + phosphate + UDP-N-acetylmuramoyl-L-alanine | cytosol | 6.3.2.8 | SPYM_RS07855 | -
UAMAGS: UDP-N-acetylmuramoyl-L-alanyl-D-glutamate synthetase | ATP + D-Glutamate + UDP-N-acetylmuramoyl-L-alanine => ADP + H+ + phosphate + UDP-N-acetylmuramoyl-L-alanyl-D-glutamate | cytosol | 6.3.2.9 | SPYM_RS03195 | -
UAAGDS: UDP-N-acetylmuramoyl-L-alanyl-D-glutamyl-meso-2,6-diaminopimelate synthetase | meso-2,6-Diaminoheptanedioate + ATP + UDP-N-acetylmuramoyl-L-alanyl-D-glutamate => ADP + H+ + phosphate + UDP-N-acetylmuramoyl-L-alanyl-D-gamma-glutamyl-meso-2,6-diaminopimelate | cytosol | 6.3.2.13 | - | -
UGMDDS: UDP-N-acetylmuramoyl-L-alanyl-D-glutamyl-meso-2,6-diaminopimeloyl-D-alanyl-D-alanine synthetase | D-Alanyl-D-alanine + ATP + UDP-N-acetylmuramoyl-L-alanyl-D-gamma-glutamyl-meso-2,6-diaminopimelate => ADP + H+ + phosphate + UDP-N-acetylmuramoyl-L-alanyl-D-glutamyl-meso-2,6-diaminopimeloyl-D-alanyl-D-alanine | cytosol | 6.3.2.15 | - | -
UDCPDPS: Undecaprenyl diphosphate synthase | Farnesyl diphosphate + 8 Isopentenyl diphosphate => 8 Diphosphate + Undecaprenyl diphosphate | cytosol | 2.5.1.31 | SPYM_RS08290 | -